Streptomycin biosynthesis in Neisseria lactamica (strain 020-06)
Subsystem of Path2Models BMID000000141558, a genome-scale metabolic model of Neisseria lactamica (strain 020-06). It holds 8 reactions and 12 genes.
The model assigns no subsystems; reactions are grouped by the KEGG pathway of their KEGG reaction, so a group may be only a fragment of its pathway. Arrows are two-way because the pipeline did not curate directions.

- H(+) + beta-D-glucose 6-phosphate(2-) + ADP ⇌ ATP + D-glucopyranose in the intracellular. ATP:D-glucose 6-phosphotransferase (EC 2.7.1.1, 2.7.1.2), encoded by NLA_9280.
- H(+) + dTDP-4-dehydro-6-deoxy-L-mannose(2-) + NADPH ⇌ NADP(+) + dTDP-6-deoxy-beta-L-mannose in the intracellular. dTDP-6-deoxy-L-talose:NADP+ 4-oxidoreductase (EC 1.1.1.133, 1.1.1.134), encoded by NLA_14740 or MetaCyc_GJ91_1503_MONOMER.
- dTDP-4-dehydro-6-deoxy-L-mannose(2-) ⇌ dTDP-4-dehydro-6-deoxy-alpha-D-glucose in the intracellular. dTDP-4-dehydro-6-deoxy-D-glucose 3,5-epimerase (EC 5.1.3.13), encoded by NLA_0320 or MetaCyc_GJ91_36_MONOMER.
- H2O + dTDP-4-dehydro-6-deoxy-alpha-D-glucose ⇌ dTDP-alpha-D-glucose in the intracellular. dTDPglucose 4,6-hydro-lyase (EC 4.2.1.46), encoded by NLA_0340 or MetaCyc_GJ91_38_MONOMER.
- H(+) + diphosphate(3-) + dTDP-alpha-D-glucose ⇌ H(+) + dTTP(3-) + alpha-D-glucose 1-phosphate(2-) in the intracellular. dTTP:alpha-D-glucose-1-phosphate thymidylyltransferase (EC 2.7.7.24, 2.7.7.33), encoded by NLA_0330 or MetaCyc_GJ91_37_MONOMER.
- beta-D-glucose 6-phosphate(2-) ⇌ alpha-D-glucose 1-phosphate(2-) in the intracellular. alpha-D-Glucose 1-phosphate 1,6-phosphomutase (EC 5.4.2.2, 5.4.2.5), encoded by NLA_14390.
- beta-D-glucose 6-phosphate(2-) ⇌ 1D-myo-inositol 3-phosphate(2-) in the intracellular. 1D-myo-inositol-3-phosphate lyase (isomerizing) (EC 5.5.1.4), no gene assigned.
- H2O + 1D-myo-inositol 3-phosphate(2-) ⇌ myo-inositol + phosphate in the intracellular. 1D-myo-Inositol 3-phosphate phosphohydrolase (EC 3.1.3.25), encoded by NLA_11800 or MetaCyc_GJ91_1895_MONOMER.

Genes: NLA_9280, NLA_11800, MetaCyc_GJ91_1895_MONOMER, NLA_14740, MetaCyc_GJ91_1503_MONOMER, NLA_0320, MetaCyc_GJ91_36_MONOMER, NLA_0340, MetaCyc_GJ91_38_MONOMER, NLA_0330, MetaCyc_GJ91_37_MONOMER, NLA_14390